Streptomycin biosynthesis in an organism or community that the file does not name
Subsystem of allComparisonData (diCenzo-GC/Tn-Core), a genome-scale metabolic model of an organism or community that the file does not name. It holds 4 reactions and 4 genes.
The model file names no subsystems; reactions are grouped by the subsystem or pathway that their identifiers have in BiGG, VMH, KEGG or MetaCyc, so a group may be only a fragment of its pathway.

reaction | equation | compartment | EC | gene rule | PMID
rxn01675_c0: dTTP:alpha-D-glucose-1-phosphate thymidylyltransferase | TTP + Glucose-1-phosphate ⇌ dTDPglucose + PPi | cytosol | 2.7.7.24 | smb21324 | -
rxn01997_c0: dTDPglucose 4,6-hydro-lyase | dTDPglucose → H2O + dTDP-4-oxo-6-deoxy-D-glucose | cytosol | 4.2.1.46 | smb21052 | -
rxn02000_c0: dTDP-4-dehydro-6-deoxy-D-glucose 3,5-epimerase | dTDP-4-oxo-6-deoxy-D-glucose ⇌ dTDP-4-oxo-L-rhamnose | cytosol | 5.1.3.13 | smb21428 | -
rxn02003_c0: dTDP-6-deoxy-L-mannose:NADP+ 4-oxidoreductase | NADP + dTDP-rhamnose ⇌ H+ + NADPH + dTDP-4-oxo-L-rhamnose | cytosol | 1.1.1.133 | smb21327 | -

Genes: smb21324, smb21052, smb21428, smb21327